SRR9275018.asm1 (Gibbons-Lab/2021_microbiome_course_data): Murein Recycling
Organism: an organism or community that the file does not name
26 reactions and 10 genes.
The model file names no subsystems; reactions are grouped by the subsystem or pathway that their identifiers have in BiGG, VMH, KEGG or MetaCyc, so a group may be only a fragment of its pathway.

1. D-alanine-D-alanine dipeptidase (ALAALAD), EC 3.4.13.22
   D-Alanyl-D-alanine + H2O -> 2 D-Alanine  (cytosol)
   Genes: k141_9_9

2. L-alanyl-gamma-L-glutamate peptidase (LALGP), EC 3.4.13.18
   L-alanine-L-glutamate + H2O -> L-Alanine + L-Glutamate  (cytosol)

3. Murein D,D-endopeptidase (murein4px4px4p) (periplasm) (MDDEP4pp)
   H2O + Three disacharide linked murein units (tetrapeptide crosslinked tetrapeptide (A2pm->D-ala) & tetrapeptide corsslinked tetrapeptide (A2pm->D-ala)) (middle of chain) -> Three disacharide linked murein units (tetrapeptide crosslinked tetrapeptide (A2pm->D-ala), one uncrosslinked tetrapaptide) (middle of chain)  (periplasm)

4. Murein lytic transglycosylase (murein4px4p4p) (periplasm) (MLTGY4pp)
   Three disacharide linked murein units (tetrapeptide crosslinked tetrapeptide (A2pm->D-ala), one uncrosslinked tetrapaptide) (middle of chain) -> N-Acetyl-D-glucosamine(anhydrous)N-Acetylmuramyl-tetrapeptide + Two disacharide linked murein units, tetrapeptide corsslinked tetrapeptide (A2pm->D-ala) (middle of chain)  (periplasm)
   Genes: k141_32_116

5. N-Acetyl-D-glucosamine(anhydrous)N-Acetylmuramyl-tetrapeptide amidase (periplasm) (AGM4PApp)
   N-Acetyl-D-glucosamine(anhydrous)N-Acetylmuramyl-tetrapeptide + H2O -> L-alanine-D-glutamate-meso-2,6-diaminoheptanedioate-D-alanine + N-Acetyl-D-glucosamine(anhydrous)N-Acetylmuramic acid  (periplasm)

6. Tetrapeptide (LalaDgluMdapDala) transport via ABC system (periplasm) (4PEPTabcpp)
   L-alanine-D-glutamate-meso-2,6-diaminoheptanedioate-D-alanine [periplasm] + ATP [cytosol] + H2O [cytosol] -> L-alanine-D-glutamate-meso-2,6-diaminoheptanedioate-D-alanine [cytosol] + ADP [cytosol] + H+ [cytosol] + Phosphate [cytosol]
   Genes: k141_18_102 or (k141_18_102 and k141_2_15) or (k141_18_102 and k141_18_55 and k141_2_14) or (k141_18_102 and k141_2_14 and k141_2_15) or (k141_2_14 and k141_2_15 and k141_2_18)

7. UDP-N-acetylmuramate:L-alanyl-gamma-D-glutamyl-meso-diaminopimelate-D-alanine ligase (UM4PL)
   L-alanine-D-glutamate-meso-2,6-diaminoheptanedioate-D-alanine + ATP + UDP-N-acetylmuramate -> ADP + H+ + Phosphate + UDP-N-acetylmuramoyl-L-alanyl-D-gamma-glutamyl-meso-2,6-diaminopimelate-D-alanine  (cytosol)
   Genes: k141_18_128

8. UDP-N-acetylmuramoyl-L-alanyl-D-gamma-glutamyl-meso-2,6-diaminopimelate-D-alanine L,D-carboxypeptidase (UM4PCP)
   H2O + UDP-N-acetylmuramoyl-L-alanyl-D-gamma-glutamyl-meso-2,6-diaminopimelate-D-alanine -> D-Alanine + UDP-N-acetylmuramoyl-L-alanyl-D-gamma-glutamyl-meso-2,6-diaminopimelate  (cytosol)

9. GlcNAc-anhMurNAc tetrapeptide transport in via proton symport (periplasm) (AGM4Pt2pp)
   N-Acetyl-D-glucosamine(anhydrous)N-Acetylmuramyl-tetrapeptide [periplasm] + H+ [periplasm] -> N-Acetyl-D-glucosamine(anhydrous)N-Acetylmuramyl-tetrapeptide [cytosol] + H+ [cytosol]

10. N-Acetyl-D-glucosamine(anhydrous)N-Acetylmuramyl-tetrapeptide amidase (AGM4PA)
   N-Acetyl-D-glucosamine(anhydrous)N-Acetylmuramyl-tetrapeptide + H2O -> L-alanine-D-glutamate-meso-2,6-diaminoheptanedioate-D-alanine + N-Acetyl-D-glucosamine(anhydrous)N-Acetylmuramic acid  (cytosol)

11. N-Acetyl-D-glucosamine(anhydrous)N-Acetylmuramyl beta -1,4-N-acetylglucosaminidase (AGMH)
   N-Acetyl-D-glucosamine(anhydrous)N-Acetylmuramic acid + H2O -> N-Acetyl-D-glucosamine + 1,6-anhydrous-N-Acetylmuramate  (cytosol)
   Genes: k141_18_119

12. N-acetylglucosamine kinase (ACGAMK), EC 2.7.1.59
   N-Acetyl-D-glucosamine + ATP -> N-Acetyl-D-glucosamine 6-phosphate + ADP + H+  (cytosol)

13. 1,6-anhydrous-N-Acetylmuramate kinase (ANHMK)
   1,6-anhydrous-N-Acetylmuramate + ATP + H2O -> N-acetylmuramate 6-phosphate + ADP + H+  (cytosol)

14. N-Acetyl-D-glucosamine(anhydrous)N-Acetylmuramyl-tetrapeptide beta -1,4-N-acetylglucosaminidase (AGM4PH)
   N-Acetyl-D-glucosamine(anhydrous)N-Acetylmuramyl-tetrapeptide + H2O -> N-Acetyl-D-glucosamine + 1,6-anhydrous-N-Acetylmuramyl-tetrapeptide  (cytosol)
   Genes: k141_18_119

15. Anhydrous-N-Acetylmuramyl-tetrapeptide amidase (AM4PA)
   1,6-anhydrous-N-Acetylmuramyl-tetrapeptide + H2O -> L-alanine-D-glutamate-meso-2,6-diaminoheptanedioate-D-alanine + 1,6-anhydrous-N-Acetylmuramate  (cytosol)

16. Murein D,D-endopeptidase (murein4px4p) (periplasm) (MDDEP1pp)
   H2O + Two disacharide linked murein units, tetrapeptide corsslinked tetrapeptide (A2pm->D-ala) (middle of chain) -> Two linked disacharide tetrapeptide murein units (uncrosslinked, middle of chain)  (periplasm)

17. Murein lytic transglycosylase (murein4p4p) (periplasm) (MLTGY1pp)
   Two linked disacharide tetrapeptide murein units (uncrosslinked, middle of chain) -> 2 N-Acetyl-D-glucosamine(anhydrous)N-Acetylmuramyl-tetrapeptide  (periplasm)
   Genes: k141_32_116

18. Murein L,D-endopeptidase (murein3px3p) (periplasm) (MLDEP1pp)
   H2O + Two disacharide linked murein units, tripeptide crosslinked tripeptide (A2pm->A2pm) (middle of chain) -> Two linked disacharide tripeptide murein units (uncrosslinked, middle of chain)  (periplasm)

19. Murein lytic transglycosylase (murein3p3p) (periplasm) (MLTGY3pp)
   Two linked disacharide tripeptide murein units (uncrosslinked, middle of chain) -> 2 N-Acetyl-D-glucosamine(anhydrous)N-Acetylmuramyl-tripeptide  (periplasm)
   Genes: k141_32_116

20. N-Acetyl-D-glucosamine(anhydrous)N-Acetylmuramyl-tripeptide amidase (periplasm) (AGM3PApp)
   N-Acetyl-D-glucosamine(anhydrous)N-Acetylmuramyl-tripeptide + H2O -> L-alanine-D-glutamate-meso-2,6-diaminoheptanedioate + N-Acetyl-D-glucosamine(anhydrous)N-Acetylmuramic acid  (periplasm)

21. Tripeptide (LalaDgluMdap) transport via ABC system (periplasm) (3PEPTabcpp)
   L-alanine-D-glutamate-meso-2,6-diaminoheptanedioate [periplasm] + ATP [cytosol] + H2O [cytosol] -> L-alanine-D-glutamate-meso-2,6-diaminoheptanedioate [cytosol] + ADP [cytosol] + H+ [cytosol] + Phosphate [cytosol]
   Genes: k141_18_102 or (k141_18_102 and k141_18_55 and k141_53_17) or (k141_18_102 and k141_2_14 and k141_2_15) or (k141_18_102 and k141_2_15 and k141_53_17) or (k141_2_15 and k141_2_18 and k141_53_17)

22. UDP-N-acetylmuramate:L-alanyl-gamma-D-glutamyl-meso-diaminopimelate ligase (UM3PL)
   L-alanine-D-glutamate-meso-2,6-diaminoheptanedioate + ATP + UDP-N-acetylmuramate -> ADP + H+ + Phosphate + UDP-N-acetylmuramoyl-L-alanyl-D-gamma-glutamyl-meso-2,6-diaminopimelate  (cytosol)
   Genes: k141_18_128

23. GlcNAc-anhMurNAc tripeptide transport in via proton symport (periplasm) (AGM3Pt2pp)
   N-Acetyl-D-glucosamine(anhydrous)N-Acetylmuramyl-tripeptide [periplasm] + H+ [periplasm] -> N-Acetyl-D-glucosamine(anhydrous)N-Acetylmuramyl-tripeptide [cytosol] + H+ [cytosol]

24. N-Acetyl-D-glucosamine(anhydrous)N-Acetylmuramyl-tripeptide beta -1,4-N-acetylglucosaminidase (AGM3PH)
   N-Acetyl-D-glucosamine(anhydrous)N-Acetylmuramyl-tripeptide + H2O -> N-Acetyl-D-glucosamine + 1,6-anhydrous-N-Acetylmuramyl-tripeptide  (cytosol)
   Genes: k141_18_119

25. Anhydrous-N-Acetylmuramyl-tripeptide amidase (AM3PA)
   1,6-anhydrous-N-Acetylmuramyl-tripeptide + H2O -> L-alanine-D-glutamate-meso-2,6-diaminoheptanedioate + 1,6-anhydrous-N-Acetylmuramate  (cytosol)

26. Murein lytic transglycosylase (murein4p3p) (periplasm) (MLTGY2pp)
   Two linked disacharide tetrapeptide and tripeptide murein units (uncrosslinked, middle of chain) -> N-Acetyl-D-glucosamine(anhydrous)N-Acetylmuramyl-tripeptide + N-Acetyl-D-glucosamine(anhydrous)N-Acetylmuramyl-tetrapeptide  (periplasm)
   Genes: k141_32_116

Genes: k141_18_102, k141_18_55, k141_53_17, k141_2_14, k141_2_15, k141_2_18, k141_18_119, k141_9_9, k141_32_116, k141_18_128